EMBL GEMs Staphylococcus equorum KS1039: Transport, Outer Membrane Porin
Organism: Staphylococcus equorum KS1039
36 reactions and 1 gene.
The model file names no subsystems; reactions are grouped by the subsystem or pathway that their identifiers have in BiGG, VMH, KEGG or MetaCyc, so a group may be only a fragment of its pathway.

- 2',3'-Cyclic AMP [extracellular space] <=> 2',3'-Cyclic AMP [periplasm]. 23cAMP transport via diffusion (extracellular to periplasm), no gene assigned.
- 2',3'-Cyclic CMP [extracellular space] <=> 2',3'-Cyclic CMP [periplasm]. 23cCMP transport via diffusion (extracellular to periplasm), no gene assigned.
- 2',3'-Cyclic GMP [extracellular space] <=> 2',3'-Cyclic GMP [periplasm]. 23cGMP transport via diffusion (extracellular to periplasm), no gene assigned.
- 2',3'-Cyclic UMP [extracellular space] <=> 2',3'-Cyclic UMP [periplasm]. 23cUMP transport via diffusion (extracellular to periplasm), no gene assigned.
- N-Acetylmuramate [extracellular space] => N-Acetylmuramate [periplasm]. N-acetylmuramate transport via diffusion (extracellular to periplasm), no gene assigned.
- L-Alanine [extracellular space] <=> L-Alanine [periplasm]. L-alanine transport via diffusion (extracellular to periplasm), no gene assigned.
- L-Arabinose [extracellular space] <=> L-Arabinose [periplasm]. L-arabinose transport via diffusion (extracellular to periplasm), no gene assigned.
- L-Aspartate [extracellular space] <=> L-Aspartate [periplasm]. L-aspartate transport via diffusion (extracellular to periplasm), no gene assigned.
- Beta-Alanine [extracellular space] <=> Beta-Alanine [periplasm]. Beta-alanine transport via diffusion (extracellular to periplasm), no gene assigned.
- Butanesulfonate [extracellular space] <=> Butanesulfonate [periplasm]. Butanesulfonate transport via diffusion (extracellular to periplasm), no gene assigned.
- Cadmium [extracellular space] <=> Cadmium [periplasm]. Cadmium (Cd+2) transport via diffusion (extracellular to periplasm), no gene assigned.
- Cys-Gly [extracellular space] <=> Cys-Gly [periplasm]. L-Cysteinylglycine transport via diffusion (extracellular to periplasm), no gene assigned.
- Citrate [extracellular space] <=> Citrate [periplasm]. Citrate transport via diffusion (extracellular to periplasm), no gene assigned.
- L-Carnitine [extracellular space] <=> L-Carnitine [periplasm]. L-carnitine transport via diffusion (extracellular to periplasm), no gene assigned.
- Cu2+ [extracellular space] <=> Cu2+ [periplasm]. Copper (Cu+2) transport via diffusion (extracellular to periplasm), no gene assigned.
- Cytidine [extracellular space] <=> Cytidine [periplasm]. Cytidine transport via diffusion (extracellular to periplasm), no gene assigned.
- D-Alanine [extracellular space] <=> D-Alanine [periplasm]. D-Alanine transport via diffusion (extracellular to periplasm), no gene assigned.
- D Arabinose [extracellular space] <=> D Arabinose [periplasm]. D-arabinose transport via diffusion (extracellular to periplasm), encoded by WP_002511626.1.
- D-Serine [extracellular space] <=> D-Serine [periplasm]. D-serine transport via diffusion (extracellular to periplasm), no gene assigned.
- Ferrioxamine-B [extracellular space] <=> Ferrioxamine-B [periplasm]. Ferrioxamine B transport via diffusion extracellular to periplasm, no gene assigned.
- D-Fructuronate [extracellular space] <=> D-Fructuronate [periplasm]. D-fructuronate transport via diffusion (extracellular), no gene assigned.
- Sn-Glycero-3-phospho-1-inositol [extracellular space] <=> Sn-Glycero-3-phospho-1-inositol [periplasm]. Glycero-3-phospho-1-inositol transport via diffusion (extracellular to periplasm), no gene assigned.
- Glycine [extracellular space] <=> Glycine [periplasm]. Glycine transport via diffusion (extracellular to periplasm), no gene assigned.
- Guanosine [extracellular space] <=> Guanosine [periplasm]. Guanosine transport via diffusion (extracellular to periplasm), no gene assigned.
- H2O [extracellular space] <=> H2O [periplasm]. H2O transport via diffusion (extracellular to periplasm), spontaneous (no gene).
- Isocitrate [extracellular space] <=> Isocitrate [periplasm]. Citrate transport via diffusion extracellular to periplasm, no gene assigned.
- L-alanine-L-glutamate [extracellular space] <=> L-alanine-L-glutamate [periplasm]. L-alanyl-L-glutamate transport via diffusion (extracellular to periplasm), no gene assigned.
- Melibiose [extracellular space] <=> Melibiose [periplasm]. Melibiose transport via diffusion (extracellular to periplasm), no gene assigned.
- S-Methyl-L-methionine [extracellular space] <=> S-Methyl-L-methionine [periplasm]. S-methyl-L-methionine transport via diffusion (extracellular to periplasm), no gene assigned.
- Methanesulfonate [extracellular space] <=> Methanesulfonate [periplasm]. Methanesulfonate transport via diffusion (extracellular to periplasm), no gene assigned.
- Ammonium [extracellular space] <=> Ammonium [periplasm]. Ammonia transport via diffusion (extracellular to periplasm), spontaneous (no gene).
- Phosphate [extracellular space] <=> Phosphate [periplasm]. Phosphate transport via diffusion (extracellular to periplasm), no gene assigned.
- Taurine [extracellular space] <=> Taurine [periplasm]. Taurine transport via diffusion (extracellular to periplasm), no gene assigned.
- L-Threonine [extracellular space] <=> L-Threonine [periplasm]. L-threonine transport via diffusion (extracellular to periplasm), no gene assigned.
- D-Xylose [extracellular space] <=> D-Xylose [periplasm]. D-xylose transport via diffusion (extracellular to periplasm), no gene assigned.
- Zinc [extracellular space] <=> Zinc [periplasm]. Zinc (Zn+2) transport via diffusion (extracellular to periplasm), no gene assigned.